One subsystem of KBase model GCF_000266885.1, a genome-scale metabolic model of Turneriella parva DSM 21527: 11 reactions and 10 genes.
The model file names no subsystems; reactions are grouped by the subsystem or pathway that their identifiers have in BiGG, VMH, KEGG or MetaCyc, so a group may be only a fragment of its pathway.

reaction | equation | compartment | EC | gene rule | PMID
CoA:apo-[acyl-carrier-protein] pantetheinephosphotransferase | CoA + apo-ACP <-> Adenosine 3-5-bisphosphate + ACP | cytosol | 2.7.8.-, 2.7.8.7 | TURPA_RS12770 | -
ATP:pantothenate 4'-phosphotransferase | ATP + PAN <-> ADP + H+ + 4-phosphopantothenate | cytosol | 2.7.1.33 | TURPA_RS07860 | -
(R)-4'-Phosphopantothenate:L-cysteine ligase | CTP + L-Cysteine + 4-phosphopantothenate -> PPi + CMP + 2 H+ + (R)-4'-Phosphopantothenoyl-L-cysteine | cytosol | 6.3.2.5 | TURPA_RS03610 and TURPA_RS00535 | -
N-[(R)-4'-Phosphopantothenoyl]-L-cysteine carboxy-lyase | H+ + (R)-4'-Phosphopantothenoyl-L-cysteine -> CO2 + Phosphopantetheine | cytosol | 4.1.1.36 | TURPA_RS03610 and TURPA_RS00535 | -
ATP:pantetheine-4'-phosphate adenylyltransferase | ATP + Phosphopantetheine <-> PPi + Dephospho-CoA | cytosol | 2.7.7.3 | TURPA_RS20615 | -
ATP:dephospho-CoA 3'-phosphotransferase | ATP + Dephospho-CoA -> ADP + CoA + H+ | cytosol | 2.7.1.24 | TURPA_RS20190 | -
(R)-4'-Phosphopantothenate:L-cysteine ligase | ATP + L-Cysteine + 4-phosphopantothenate -> PPi + AMP + 2 H+ + (R)-4'-Phosphopantothenoyl-L-cysteine | cytosol | 6.3.2.5, 6.3.2.51 | TURPA_RS03610 and TURPA_RS00535 | -
(R)-Pantoate:NADP+ 2-oxidoreductase | NADP + Pantoate <-> NADPH + H+ + 2-Dehydropantoate | cytosol | 1.1.1.169 | TURPA_RS11320 or TURPA_RS10505 | -
5,10-Methylenetetrahydrofolate:3-methyl-2-oxobutanoate hydroxymethyltransferase | H2O + 3-Methyl-2-oxobutanoate + 5-10-Methylenetetrahydrofolate <-> Tetrahydrofolate + 2-Dehydropantoate | cytosol | 2.1.2.11 | TURPA_RS19580 | -
2,3-Dihydroxy-3-methylbutanoate:NADP+ oxidoreductase (isomerizing) | NADPH + H+ + ALCTT <-> NADP + 2,3-Dihydroxy-isovalerate | cytosol | 1.1.1.86 | TURPA_RS11320 | -
2,3-Dihydroxy-3-methylbutanoate hydro-lyase | 2,3-Dihydroxy-isovalerate -> H2O + 3-Methyl-2-oxobutanoate | cytosol | 4.2.1.9 | TURPA_RS15475 | -

Subsystem: Pantothenate and CoA biosynthesis